One subsystem of Path2Models BMID000000142589, a genome-scale metabolic model of Streptococcus dysgalactiae subsp. equisimilis AC-2713: 7 reactions and 6 genes.
The model assigns no subsystems; reactions are grouped by the KEGG pathway of their KEGG reaction, so a group may be only a fragment of its pathway. Arrows are two-way because the pipeline did not curate directions.

- ATP + L-aspartate(1-) <=> 4-phosphonato-L-aspartic acid(2-) + ADP in the intracellular. ATP:L-aspartate 4-phosphotransferase (EC 2.7.2.4), encoded by SDSE_0330.
- H(+) + 4-phosphonato-L-aspartic acid(2-) + NADPH <=> L-aspartate 4-semialdehyde + NADP(+) + phosphate in the intracellular. L-Aspartate-4-semialdehyde:NADP+ oxidoreductase (phosphorylating) (EC 1.2.1.11), encoded by SDSE_1057.
- H(+) + NADH(2-) + L-aspartate 4-semialdehyde <=> L-homoserine zwitterion + NAD(+) in the intracellular. L-Homoserine:NAD+ oxidoreductase (EC 1.1.1.3), encoded by SDSE_0894.
- H(+) + L-aspartate 4-semialdehyde + NADPH <=> L-homoserine zwitterion + NADP(+) in the intracellular. L-homoserine:NADP+ oxidoreductase (EC 1.1.1.3), encoded by SDSE_0894.
- H(+) + UDP-N-acetylmuramoyl-L-alanyl-D-glutamyl-6-carboxy-L-lysyl-D-alanyl-D-alanine + ADP + phosphate <=> UDP-N-acetylmuramoyl-L-alanyl-D-gamma-glutamyl-meso-2,6-diaminoheptanedioate(4-) + ATP + D-alanyl-D-alanine in the intracellular. UDP-N-acetylmuramoyl-L-alanyl-D-glutamyl-meso-2,6-diaminoheptanedioate:D-alanyl-D-alanine ligase(ADP-forming) (EC 6.3.2.10, 6.3.2.15), encoded by SDSE_1570.
- H(+) + UDP-N-acetylmuramoyl-L-alanyl-D-gamma-glutamyl-meso-2,6-diaminoheptanedioate(4-) + ADP + phosphate <=> ATP + meso-2,6-diaminopimelic acid dizwitterion + UDP-N-acetylmuramoyl-L-alanyl-D-glutamate(4-) in the intracellular. UDP-N-acetylmuramoyl-L-alanyl-D-glutamate:(L)-meso-2,6-diaminoheptanedioate gamma-ligase (ADP-forming) (EC 6.3.2.13), encoded by SDSE_1217.
- succinate(2-) + (2S,6S)-2,6-diaminopimelic acid dizwitterion <=> N-(3-carboxylatopropionyl)-LL-2,6-diaminopimelate(2-) + H2O in the intracellular. N-Succinyl-LL-2,6-diaminoheptanedioate amidohydrolase (EC 3.5.1.18), encoded by SDSE_0400.

Subsystem: Lysine biosynthesis